De Novo Triacylglycerol Biosynthesis TG(15:0/16:0/22:5(4Z,7Z,10Z,13Z,16Z)) (SMP0088804, PW089823)

Organism: Rattus norvegicus
Category: Metabolite Pathway / Metabolic
Propagated by homology from SMP0016993

Description:
A triglyceride (TG, triacylglycerol, TAG, or triacylglyceride) is an ester derived from glycerol and three fatty acids. Triglycerides are the main constituents of body fat in humans and other animals, as well as vegetable fat. They are also present in the blood to enable the bidirectional transference of adipose fat and blood glucose from the liver, and are a major component of human skin oils (Wikipedia). De novo biosynthesis of triglycerides is also known as the phosphatidic acid pathway, and it is mainly associated with the liver and adipose tissue. All membrane-localized enzymes are coloured dark green in the image. First, dihydroxyacetone phosphate (or glycerone phosphate) from glycolysis is used by the cytosolic enzyme glycerol-3-phosphate dehydrogenase [NAD(+)] to synthesize sn-glycerol 3-phosphate. Second, the mitochondrial outer membrane enzyme glycerol-3-phosphate acyltransferase esterifies an acyl-group to the sn-1 position of sn-glycerol 3-phosphate to form 1-acyl-sn-glycerol 3-phosphate (lysophosphatidic acid or LPA). The next three steps are localized to the endoplasmic reticulum membrane. The enzyme 1-acyl-sn-glycerol-3-phosphate acyltransferase converts LPA into phosphatidic acid (1,2-diacyl-sn-glycerol 3-phosphate) by esterifying an acyl-group to the sn-2 position of the glycerol backbone. Next, magnesium-dependent phosphatidate phosphatase catalyzes the conversion of phosphatidic acid into diacylglycerol. Last, the enzyme diacylglycerol O-acyltransferase synthesizes triacylglycerol from diacylglycerol and a fatty acyl-CoA.

Steps:
1. NADH + Dihydroxyacetone phosphate + Hydrogen Ion => NAD + Glycerol 3-phosphate; catalysed by Glycerol-3-phosphate dehydrogenase [NAD(+)], cytoplasmic (Gpd1l)
2. Pentadecanoyl-CoA + Glycerol 3-phosphate => Coenzyme A + LPA(15:0/0:0); catalysed by Glycerol-3-phosphate acyltransferase 2, mitochondrial (Gpat2)
3. Transport: LPA(15:0/0:0) [Mitochondrial Outer Membrane] => LPA(15:0/0:0) [Endoplasmic Reticulum Membrane]
4. Palmityl-CoA + LPA(15:0/0:0) => Coenzyme A + PA(15:0/16:0); catalysed by 1-acylglycerol-3-phosphate O-acyltransferase 1
5. Water + PA(15:0/16:0) => DG(15:0/16:0/0:0) + Phosphate; catalysed by Lipin 2
6. Osbondoyl-CoA + DG(15:0/16:0/0:0) => Coenzyme A + TG(15:0/16:0/22:5(4Z,7Z,10Z,13Z,16Z)); catalysed by Diacylglycerol O-acyltransferase (Dgat1)

Linked pathways:
Glycolysis via Dihydroxyacetone phosphate

Proteins:
Glycerol-3-phosphate dehydrogenase [NAD(+)] (Gpd1l, D3ZAP9); Glycerol-3-phosphate acyltransferase 2, mitochondrial (Gpat2, D3ZI76); 1-acylglycerol-3-phosphate O-acyltransferase 1; Lipin 2; Diacylglycerol O-acyltransferase 1 (Dgat1, Q9ERM3)

Metabolites:
Coenzyme A; DG(15:0/16:0/0:0); Dihydroxyacetone phosphate; Glycerol 3-phosphate; Hydrogen Ion; LPA(15:0/0:0); NAD; NADH; Osbondoyl-CoA; PA(15:0/16:0); Palmityl-CoA; Pentadecanoyl-CoA; Phosphate; TG(15:0/16:0/22:5(4Z,7Z,10Z,13Z,16Z)); Water

References:
PMID 15057822, PMID 22673903